One subsystem of Path2Models BMID000000142197, a genome-scale metabolic model of Helicobacter pylori OK113: 6 reactions and 4 genes.
The model assigns no subsystems; reactions are grouped by the KEGG pathway of their KEGG reaction, so a group may be only a fragment of its pathway. Arrows are two-way because the pipeline did not curate directions.

- (6R)-5,10-methylenetetrahydrofolate + H2O + glycine ⇌ L-serine + (6S)-5,6,7,8-tetrahydrofolate in the intracellular. 5,10-Methylenetetrahydrofolate:glycine hydroxymethyltransferase (EC 2.1.2.1), encoded by HPOK113_0191. KEGG R00945.
- H2O + gamma-Glutamyl-beta-cyanoalanine ⇌ H(+) + 3-cyano-L-alaninate + L-glutamate in the intracellular. (5-Glutamyl)-peptide:amino-acid 5-glutamyltransferase (EC 2.3.2.2), encoded by HPOK113_1080. KEGG R03970.
- H2O + gamma-glutamyl-beta-aminopropiononitrile ⇌ β-aminopropionitrile + L-glutamate in the intracellular. gamma-Glutamyl-beta-aminopropiononitrile amidohydrolase (EC 2.3.2.2), encoded by HPOK113_1080. KEGG R03971.
- formamide + H2O ⇌ NH4(+) + formate in the intracellular. Formamide amidohydrolase (EC 3.5.1.49), encoded by HPOK113_1194. KEGG R00524.
- NH4(+) + L-aspartate(1-) ⇌ L-asparagine zwitterion + H2O in the intracellular. L-Asparagine amidohydrolase (EC 3.5.1.1, 3.5.1.38, 3.5.5.4), encoded by HPOK113_0729. KEGG R00485.
- H(+) + diphosphate(3-) + AMP + L-asparagine zwitterion ⇌ NH4(+) + ATP + L-aspartate(1-) in the intracellular. L-aspartate:ammonia ligase (AMP-forming) (EC 6.3.1.1, 6.3.5.4), encoded by HPOK113_0729. KEGG R00483.

Genes: HPOK113_0729, HPOK113_0191, HPOK113_1080, HPOK113_1194

Subsystem: Cyanoamino acid metabolism